E3R09 (sirno/niche_expansion_data): Aromatic Compounds Degradation, Toluene Pathway
Organism: an organism or community that the file does not name
4 reactions and 2 genes.
The model file names no subsystems; reactions are grouped by the subsystem or pathway that their identifiers have in BiGG, VMH, KEGG or MetaCyc, so a group may be only a fragment of its pathway.

reaction | equation | compartment | EC | gene rule | PMID
CAT23DOX: Catechol 2 3 dioxygenase | O2 + Catechol → 2-Hydroxymuconate semialdehyde | cytosol | 1.13.11.2 | - | -
HMSD: 2 Hydroxymuconate semialdehyde | H2O + Nicotinamide adenine dinucleotide + 2-Hydroxymuconate semialdehyde → 3 H+ + Nicotinamide adenine dinucleotide - reduced + 2-Hydroxymuconate | cytosol | 1.2.1.85 | SEED_fig_6666666_289261_peg_215 | -
4OT: 4 oxalocrotonate tautomerase | 2-Hydroxymuconate ⇌ 4-oxalocrotonate | cytosol | 5.3.2.6 | - | -
4OD: 4 oxalocrotonate decarboxylase | H+ + 4-oxalocrotonate → CO2 + 2-Oxopent-4-enoate | cytosol | - | SEED_fig_6666666_289261_peg_2132 | -